Glycerophospholipid metabolism in Bacillus cereus K 5975c (part 2 of 2)
Subsystem of AGORA2 Bacillus cereus K 5975c, a genome-scale metabolic model of Bacillus cereus K 5975c, version 2.01. It holds 202 reactions and 88 genes.

reaction | equation | compartment | EC | gene rule | PMID
ACOAAGPATI14: isotetradecanoyl-1-acylglycerol-3-phosphate O-acyltransferase | 1-isotetradecanoyl-sn-glycerol 3-phosphate (12-methyl-tridecanoyl, iso-C14) + fa1coa,Iso-C14:0 CoA Isotetradecanoyl-CoA → CoA + H+ + 1,2-diisotetradecanoyl-sn-glycerol 3-phosphate (12-methyl-tridecanoyl, iso-C14) | cytosol | 2.3.1.51 | IGY_RS17040 or WP_000616579.1 or IGY_RS29755 or WP_000277778.1 | -
DASYNI14: isotetradecanoyl-phosphatidate cytidylyltransferase | CTP + H+ + 1,2-diisotetradecanoyl-sn-glycerol 3-phosphate (12-methyl-tridecanoyl, iso-C14) → CDP-1,2-diisotetradecanoylglycerol (12-methyl-tridecanoyl, iso-C14) + Diphosphate | cytosol | 2.7.7.41 | WP_000813589.1 or IGY_RS08595 | -
PGSAI14: isotetradecanoyl-CDPdiacylglycerolsn-glycerol-3-phosphate 3-phosphatidyltransferase | CDP-1,2-diisotetradecanoylglycerol (12-methyl-tridecanoyl, iso-C14) + Glycerol 3-phosphate → CMP + H+ + Phosphatidylglycerophosphate (12-methyltridecanoyl, iso-C14) | cytosol | 2.7.8.5 | WP_001052967.1 or IGY_RS09025 | -
PGPPI14: isotetradecanoyl-Phosphatidylglycerophosphate phosphohydrolase | H2O + Phosphatidylglycerophosphate (12-methyltridecanoyl, iso-C14) → Phosphatidylglycerol (12-methyltridecanoyl, iso-C14) + phosphate | cytosol | 3.1.3.27 | WP_000665102.1 or (IGY_RS04000 or IGY_RS16720 or IGY_RS21160 or WP_000868582.1) | -
PSSAI14: isotetradecanoyl-CDPdiacylglycerol-serine O-phosphatidyltransferase | CDP-1,2-diisotetradecanoylglycerol (12-methyl-tridecanoyl, iso-C14) + L-serine → CMP + H+ + Phosphatidylserine (12-methyl-tridecanoyl, iso-C14) | cytosol | 2.7.8.8 | IGY_RS20540 or IGY_RS22605 or WP_002082994.1 or WP_000285417.1 | -
PSDI14: isotetradecanoyl-phosphatidylserine decarboxylase | H+ + Phosphatidylserine (12-methyl-tridecanoyl, iso-C14) → CO2 + Phosphatidylethanolamine (12-methyl-tridecanoyl, iso-C14) | cytosol | 4.1.1.65 | IGY_RS06025 | -
G3PATI15: isopentadecanoyl-glycerol-3-phosphate O-acyltransferase | Glycerol 3-phosphate + H+ + fa3coa,Iso-C15:0 CoA Isopentadecanoyl-CoA → 1-isopentadecanoyl-sn-glycerol 3-phosphate (13-methyl-tetradecanoyl, iso-C15) + CoA | cytosol | 2.3.1.15 | (WP_000610879.1 or WP_000258974.1) or (IGY_RS10055 and IGY_RS08440) | -
ACOAAGPATI15: isopentadecanoyl-1-acylglycerol-3-phosphate O-acyltransferase | 1-isopentadecanoyl-sn-glycerol 3-phosphate (13-methyl-tetradecanoyl, iso-C15) + fa3coa,Iso-C15:0 CoA Isopentadecanoyl-CoA → CoA + H+ + 1,2-diisopentadecanoyl-sn-glycerol 3-phosphate (13-methyl-tetradecanoyl, iso-C15) | cytosol | 2.3.1.51 | IGY_RS17040 or WP_000616579.1 or WP_000277778.1 or IGY_RS29755 | -
DASYNI15: isopentadecanoyl-phosphatidate cytidylyltransferase | CTP + H+ + 1,2-diisopentadecanoyl-sn-glycerol 3-phosphate (13-methyl-tetradecanoyl, iso-C15) → CDP-1,2-diisopentadecanoylglycerol (13-methyl-tetradecanoyl, iso-C15) + Diphosphate | cytosol | 2.7.7.41 | IGY_RS08595 or WP_000813589.1 | -
PGSAI15: isopentadecanoyl-CDPdiacylglycerolsn-glycerol-3-phosphate 3-phosphatidyltransferase | CDP-1,2-diisopentadecanoylglycerol (13-methyl-tetradecanoyl, iso-C15) + Glycerol 3-phosphate → CMP + H+ + Phosphatidylglycerophosphate (13-methyltetradecanoyl, iso-C15) | cytosol | 2.7.8.5 | WP_001052967.1 or IGY_RS09025 | -
PGPPI15: isopentadecanoyl-Phosphatidylglycerophosphate phosphohydrolase | H2O + Phosphatidylglycerophosphate (13-methyltetradecanoyl, iso-C15) → Phosphatidylglycerol (13-methyltetradecanoyl, iso-C15) + phosphate | cytosol | 3.1.3.27 | WP_000665102.1 or (IGY_RS21160 or IGY_RS16720 or IGY_RS04000 or WP_000868582.1) | -
PSSAI15: isopentadecanoyl-CDPdiacylglycerol-serine O-phosphatidyltransferase | CDP-1,2-diisopentadecanoylglycerol (13-methyl-tetradecanoyl, iso-C15) + L-serine → CMP + H+ + Phosphatidylserine (13-methyl-tetradecanoyl, iso-C15) | cytosol | 2.7.8.8 | WP_002082994.1 or WP_000285417.1 or IGY_RS20540 or IGY_RS22605 | -
PSDI15: isopentadecanoyl-phosphatidylserine decarboxylase | H+ + Phosphatidylserine (13-methyl-tetradecanoyl, iso-C15) → CO2 + Phosphatidylethanolamine (13-methyl-tetradecanoyl, iso-C15) | cytosol | 4.1.1.65 | IGY_RS06025 | -
G3PATI16: isohexadecanoyl-glycerol-3-phosphate O-acyltransferase | Glycerol 3-phosphate + H+ + fa6coa,Iso-C16:0 CoA Isohexadecanoyl-CoA → 1-isohexadecanoyl-sn-glycerol 3-phosphate (14-methyl-pentadecanoyl, iso-C16) + CoA | cytosol | 2.3.1.15 | (WP_000258974.1 or WP_000610879.1) or (IGY_RS08440 and IGY_RS10055) | -
ACOAAGPATI16: isohexadecanoyl-1-acylglycerol-3-phosphate O-acyltransferase | 1-isohexadecanoyl-sn-glycerol 3-phosphate (14-methyl-pentadecanoyl, iso-C16) + fa6coa,Iso-C16:0 CoA Isohexadecanoyl-CoA → CoA + H+ + 1,2-diisohexadecanoyl-sn-glycerol 3-phosphate (14-methyl-pentadecanoyl, iso-C16) | cytosol | 2.3.1.51 | WP_000616579.1 or IGY_RS17040 or WP_000277778.1 or IGY_RS29755 | -
DASYNI16: isohexadecanoyl-phosphatidate cytidylyltransferase | CTP + H+ + 1,2-diisohexadecanoyl-sn-glycerol 3-phosphate (14-methyl-pentadecanoyl, iso-C16) → CDP-1,2-diisohexadecanoylglycerol (14-methyl-pentadecanoyl, iso-C16) + Diphosphate | cytosol | 2.7.7.41 | WP_000813589.1 or IGY_RS08595 | -
PGSAI16: isohexadecanoyl-CDPdiacylglycerolsn-glycerol-3-phosphate 3-phosphatidyltransferase | CDP-1,2-diisohexadecanoylglycerol (14-methyl-pentadecanoyl, iso-C16) + Glycerol 3-phosphate → CMP + H+ + Phosphatidylglycerophosphate (14-methylpentadecanoyl, iso-C16) | cytosol | 2.7.8.5 | IGY_RS09025 or WP_001052967.1 | -
PGPPI16: isohexadecanoyl-Phosphatidylglycerophosphate phosphohydrolase | H2O + Phosphatidylglycerophosphate (14-methylpentadecanoyl, iso-C16) → Phosphatidylglycerol (14-methylpentadecanoyl, iso-C16) + phosphate | cytosol | 3.1.3.27 | WP_000665102.1 or (WP_000868582.1 or IGY_RS04000 or IGY_RS21160 or IGY_RS16720) | -
PSSAI16: isohexadecanoyl-CDPdiacylglycerol-serine O-phosphatidyltransferase | CDP-1,2-diisohexadecanoylglycerol (14-methyl-pentadecanoyl, iso-C16) + L-serine → CMP + H+ + Phosphatidylserine (14-methyl-pentadecanoyl, iso-C16) | cytosol | 2.7.8.8 | IGY_RS22605 or IGY_RS20540 or WP_002082994.1 or WP_000285417.1 | -
PSDI16: isohexadecanoyl-phosphatidylserine decarboxylase | H+ + Phosphatidylserine (14-methyl-pentadecanoyl, iso-C16) → CO2 + Phosphatidylethanolamine (14-methyl-pentadecanoyl, iso-C16) | cytosol | 4.1.1.65 | IGY_RS06025 | -
G3PATI17: isoheptadecanoyl-glycerol-3-phosphate O-acyltransferase | Glycerol 3-phosphate + fa11coa, Iso-C17:0 CoA Isoheptadecanoyl-CoA → 1-isoheptadecanoyl-sn-glycerol 3-phosphate (15-methyl-hexadecanoyl, iso-C17) + CoA | cytosol | 2.3.1.15 | (WP_000610879.1 or WP_000258974.1) or (IGY_RS08440 and IGY_RS10055) | -
ACOAAGPATI17: isoheptadecanoyl-1-acylglycerol-3-phosphate O-acyltransferase | 1-isoheptadecanoyl-sn-glycerol 3-phosphate (15-methyl-hexadecanoyl, iso-C17) + fa11coa, Iso-C17:0 CoA Isoheptadecanoyl-CoA → CoA + 1,2-diisoheptadecanoyl-sn-glycerol 3-phosphate (15-methyl-hexadecanoyl, iso-C17) | cytosol | 2.3.1.51 | IGY_RS17040 or WP_000616579.1 or WP_000277778.1 or IGY_RS29755 | -
DASYNI17: isoheptadecanoyl-phosphatidate cytidylyltransferase | CTP + H+ + 1,2-diisoheptadecanoyl-sn-glycerol 3-phosphate (15-methyl-hexadecanoyl, iso-C17) → CDP-1,2-diisoheptadecanoylglycerol (15-methyl-hexadecanoyl, iso-C17) + Diphosphate | cytosol | 2.7.7.41 | IGY_RS08595 or WP_000813589.1 | -
PGSAI17: isoheptadecanoyl-CDPdiacylglycerolsn-glycerol-3-phosphate 3-phosphatidyltransferase | CDP-1,2-diisoheptadecanoylglycerol (15-methyl-hexadecanoyl, iso-C17) + Glycerol 3-phosphate → CMP + H+ + Phosphatidylglycerophosphate (15-methyl-hexadecanoyl, iso-C17) | cytosol | 2.7.8.5 | IGY_RS09025 or WP_001052967.1 | -
PGPPI17: isoheptadecanoyl-Phosphatidylglycerophosphate phosphohydrolase | H2O + Phosphatidylglycerophosphate (15-methyl-hexadecanoyl, iso-C17) → Phosphatidylglycerol (15-methyl-hexadecanoyl, iso-C17) + phosphate | cytosol | 3.1.3.27 | WP_000665102.1 or (WP_000868582.1 or IGY_RS04000 or IGY_RS16720 or IGY_RS21160) | -
PSSAI17: isoheptadecanoyl-CDPdiacylglycerol-serine O-phosphatidyltransferase | CDP-1,2-diisoheptadecanoylglycerol (15-methyl-hexadecanoyl, iso-C17) + L-serine → CMP + H+ + Phosphatidylserine (15-methyl-hexadecanoyl, iso-C17) | cytosol | 2.7.8.8 | WP_000285417.1 or WP_002082994.1 or IGY_RS20540 or IGY_RS22605 | -
PSDI17: isoheptadecanoyl-phosphatidylserine decarboxylase | H+ + Phosphatidylserine (15-methyl-hexadecanoyl, iso-C17) → CO2 + Phosphatidylethanolamine (15-methyl-hexadecanoyl, iso-C17) | cytosol | 4.1.1.65 | IGY_RS06025 | -
PAI17P: isoheptadecanoyl-phosphatidic acid phosphatase | H2O + 1,2-diisoheptadecanoyl-sn-glycerol 3-phosphate (15-methyl-hexadecanoyl, iso-C17) → 1,2-Diisoheptadecanoyl-sn-glycerol + phosphate | cytosol | 3.1.3.4 | - | -
IHDGK: isoheptadecanoyl-Diacylglycerol kinase | 1,2-Diisoheptadecanoyl-sn-glycerol + ATP → ADP + H+ + 1,2-diisoheptadecanoyl-sn-glycerol 3-phosphate (15-methyl-hexadecanoyl, iso-C17) | cytosol | 2.7.1.107 | IGY_RS06205 or WP_000085771.1 or WP_016078570.1 or WP_000715475.1 | -
G3PCT: glycerol-3-phosphate cytidylyltransferase | CTP + Glycerol 3-phosphate + H+ → CDPglycerol + Diphosphate | cytosol | 2.7.7.39 | - | -
G3PD1: Glycerol-3-Phosphate Dehydrogenase (NAD) | Glycerol 3-phosphate + NAD+ ⇌ Dihydroxyacetone phosphate + H+ + NADH | cytosol | 1.1.1.94 | IGY_RS20110 or IGY_RS20110 | -
ALKP: Alkaline Phosphatase | Dihydroxyacetone phosphate + H2O → glycerone + phosphate | cytosol | 3.1.3.1 | WP_000435017.1 or IGY_RS05985 or WP_000454763.1 or WP_000714908.1 or WP_000935908.1 or WP_000434870.1 or WP_000422376.1 or WP_000187492.1 or WP_000347517.1 or IGY_RS13005 | -
GPOAT: Acyl-CoA:glycerone-phosphate O-acyltransferase | Acyl coenzyme A + Dihydroxyacetone phosphate ⇌ 1-acylglycerone 3-phosphate(2-) + CoA + H+ | cytosol | - | IGY_RS00840 or WP_001121542.1 | -
G3PD2: glycerol-3-phosphate dehydrogenase (NADP) | Glycerol 3-phosphate + NADP+ → Dihydroxyacetone phosphate + H+ + NADPH | cytosol | 1.1.1.94 | IGY_RS20110 or IGY_RS20110 | -
G3PD5: glycerol-3-phosphate dehydrogenase (ubiquinone-8) | Glycerol 3-phosphate + Ubiquinone-8 → Dihydroxyacetone phosphate + Ubiquinol-8 | cytosol | 1.1.99.5 | WP_016077996.1 | -
G3PD6: glycerol-3-phosphate dehydrogenase (menaquinone-8) | Glycerol 3-phosphate + Menaquinone 8 → Dihydroxyacetone phosphate + Menaquinol 8 | cytosol | 1.1.99.5 | IGY_RS22295 | -
G3PD7: glycerol-3-phosphate dehydrogenase (demethylmenaquinone-8) | 2-Demethylmenaquinone 8 + Glycerol 3-phosphate → 2-Demethylmenaquinol 8 + Dihydroxyacetone phosphate | cytosol | 1.1.99.5 | IGY_RS22295 | -
G3PD8i: glycerol 3 phosphate dehydrogenase FAD irreversible | FAD + Glycerol 3-phosphate → Dihydroxyacetone phosphate + FADH2 | cytosol | - | IGY_RS22295 or WP_016077996.1 | -
PSSA140: Phosphatidylserine syntase (n-C14:0) | CDP-1,2-ditetradecanoylglycerol + L-serine → CMP + H+ + phosphatidylserine (ditetradecanoyl, n-C14:0) | cytosol | 2.7.8.8 | WP_002082994.1 or WP_000285417.1 or IGY_RS20540 or IGY_RS22605 | -
PSD140: Phosphatidylserine decarboxylase (n-C14:0) | H+ + phosphatidylserine (ditetradecanoyl, n-C14:0) → CO2 + phosphatidylethanolamine (ditetradecanoyl, n-C14:0) | cytosol | 4.1.1.65 | IGY_RS06025 | -
AIPDUDPMG: anteisopentadecanoyl-UDP-glucosyltransferase (monoglucosyl) | 1,2-Dianteisopentadecanoyl-sn-glycerol + UDPglucose ⇌ H+ + Monoglucosyl-1,2 dianteisopentadecanoylglycerol + UDP | cytosol | - | IGY_RS25110 | -
AIPDUDPG: anteisopentadecanoyl-UDP-glucosyltransferase (diglucosyl) | Monoglucosyl-1,2 dianteisopentadecanoylglycerol + UDPglucose ⇌ Diglucosyl-1,2 dianteisopentadecanoylglycerol + H+ + UDP | cytosol | - | IGY_RS25110 | -
APAT: apolipoprotein N acyl transferase | Acetyl-CoA + H2O + 2,3,4,5-Tetrahydrodipicolinate ⇌ N Acetyl L 2 amino 6 oxopimelate + CoA | cytosol | 2.3.1.- | 1053217.3.1535.peg | -
CHCOAL: 6-carboxyhexanoate-CoA ligase | ATP + CoA + Pimelate → AMP + Pimeloyl-CoA + Diphosphate | cytosol | 6.2.1.14 | - | -
CTPF6PT: CTP:D-fructose-6-phosphate 1-phosphotransferase | CTP + D-Fructose 6-phosphate ⇌ CDP + D-Fructose 1,6-bisphosphate + H+ | cytosol | - | IGY_RS00320 or WP_000148217.1 or IGY_RS00325 | -
DABGGAH: 1,2-Diacyl-3-beta-D-galactosyl-sn-glycerol acylhydrolase | D-Galactosyldiacylglycerol + 2 H2O ⇌ Galactosylglycerol + 2 R total + 2 H+ | cytosol | - | IGY_RS15150 | -
DAGK120: diacylglycerol kinase (n-C12:0) | 1,2-Diacyl-sn-glycerol (didodecanoyl, n-C12:0) + ATP → ADP + H+ + 1,2-didodecanoyl-sn-glycerol 3-phosphate | cytosol | 2.7.1.107 | WP_000085771.1 or WP_000715475.1 or WP_016078570.1 or IGY_RS06205 | -
DAGK140: diacylglycerol kinase (n-C14:0) | 1,2-Diacyl-sn-glycerol (ditetradecanoyl, n-C14:0) + ATP → ADP + H+ + 1,2-ditetradecanoyl-sn-glycerol 3-phosphate | cytosol | 2.7.1.107 | IGY_RS06205 or WP_000085771.1 or WP_000715475.1 or WP_016078570.1 | -
DAGK141: diacylglycerol kinase (n-C14:1) | 1,2-Diacyl-sn-glycerol (ditetradec-7-enoyl, n-C14:1) + ATP → ADP + H+ + 1,2-ditetradec-7-enoyl-sn-glycerol 3-phosphate | cytosol | 2.7.1.107 | IGY_RS06205 or WP_016078570.1 or WP_000715475.1 or WP_000085771.1 | -
DAGK160: diacylglycerol kinase (n-C16:0) | 1,2-Diacyl-sn-glycerol (dihexadecanoyl, n-C16:0) + ATP → ADP + H+ + 1,2-dihexadecanoyl-sn-glycerol 3-phosphate | cytosol | 2.7.1.107 | IGY_RS06205 or WP_016078570.1 or WP_000715475.1 or WP_000085771.1 | -
DAGK161: diacylglycerol kinase (n-C16:1) | 1,2-Diacyl-sn-glycerol (dihexadec-9-enoyl, n-C16:1) + ATP → ADP + H+ + 1,2-dihexadec-9-enoyl-sn-glycerol 3-phosphate | cytosol | 2.7.1.107 | WP_000085771.1 or WP_016078570.1 or WP_000715475.1 or IGY_RS06205 | -
DAGK181: diacylglycerol kinase (n-C18:1) | 1,2-Diacyl-sn-glycerol (dioctadec-11-enoyl, n-C18:1) + ATP → ADP + H+ + 1,2-dioctadec-11-enoyl-sn-glycerol 3-phosphate | cytosol | 2.7.1.107 | WP_000085771.1 or WP_000715475.1 or WP_016078570.1 or IGY_RS06205 | -
EPCTX: Ethanolamine-Phosphate Cytidylyltransferase | (2-Aminoethyl)phosphonate + CTP + H+ → CMP-2-aminoethylphosphonate + Diphosphate | cytosol | 2.7.7.14 | IGY_RS06055 | -
GPDDA1: Glycerophosphodiester Phosphodiesterase (Glycerophosphocholine) | sn-Glycero-3-phosphocholine + H2O → Choline + Glycerol 3-phosphate + H+ | cytosol | 3.1.4.2, 3.1.4.46 | (IGY_RS24615 or IGY_RS01705 or IGY_RS00995 or WP_016078215.1 or WP_001164710.1 or WP_001226347.1 or WP_000725656.1 or IGY_RS26700 or IGY_RS06830) or (IGY_RS14595 or IGY_RS10745) | -
CHOLDH: Choline dehydrogenase (NADP) | Choline + NADP+ ⇌ betaine aldehyde + H+ + NADPH | cytosol | - | WP_016078090.1 or IGY_RS05870 or WP_000644526.1 or IGY_RS16915 or IGY_RS14665 or WP_001158664.1 or WP_000901742.1 | -
HMR_0634: Phosphatidylcholine:Sterol O-Acyltransferase | cholesterol + Phosphatidylcholine → lysophosphatidylcholine + cholesterol ester | cytosol | 2.3.1.43 | IGY_RS07085 or WP_001077300.1 | -
LPCHOL23AM: Lysolecithin 2,3-acylmutase | 2-Acyl-Sn-Glycero-3-Phosphocholine ⇌ lysophosphatidylcholine | cytosol | - | IGY_RS29945 or WP_000521478.1 | -
HMR_7606: Lysoplasmalogen Ethanolamine Phosphohydrolase | 1-(1-Alkenyl)-Sn-Glycero-3-Phosphoethanolamine + H2O → 1-(1-Alkenyl)-Sn-Glycerol + O-phosphonatoethanaminium(1-) + H+ | cytosol | 3.1.4.38 | WP_000676800.1 | -
PETHCT: Phosphoethanolamine Cytidyltransferase | CTP + O-phosphonatoethanaminium(1-) + H+ → CDP-ethanolamine(1-) + Diphosphate | cytosol | 2.7.7.14 | IGY_RS06055 | -
AGLPET: Alkyl Acylglycerol Phosphoethanolamine Transferase | 1-alkyl 2-acylglycerol + CDP-ethanolamine(1-) + H+ → 1-alkyl 2-acylglycerol 3-phosphoethanolamine + CMP + H2O | cytosol | - | WP_000893058.1 or IGY_RS08130 | -
IAPDGK: anteisopentadecanoyl-Diacylglycerol kinase | 1,2-Dianteisopentadecanoyl-sn-glycerol + ATP → ADP + H+ + 1,2-dianteisopentadecanoyl-sn-glycerol 3-phosphate (12-methyl-tetradecanoyl, anteiso-C15) | cytosol | 2.7.1.107 | IGY_RS06205 or WP_016078570.1 or WP_000715475.1 or WP_000085771.1 | -
IHXDGK: isohexadecanoyl-Diacylglycerol kinase | 1,2-Diisohexadecanoyl-sn-glycerol + ATP → ADP + H+ + 1,2-diisohexadecanoyl-sn-glycerol 3-phosphate (14-methyl-pentadecanoyl, iso-C16) | cytosol | 2.7.1.107 | WP_016078570.1 or WP_000715475.1 or WP_000085771.1 or IGY_RS06205 | -
IPDGK: isopentadecanoyl-Diacylglycerol kinase | 1,2-Diisopentadecanoyl-sn-glycerol + ATP → ADP + H+ + 1,2-diisopentadecanoyl-sn-glycerol 3-phosphate (13-methyl-tetradecanoyl, iso-C15) | cytosol | 2.7.1.107 | WP_016078570.1 or WP_000715475.1 or WP_000085771.1 or IGY_RS06205 | -
ITDGK: isotetradecanoyl-Diacylglycerol kinase | 1,2-Diisotetradecanoyl-sn-glycerol + ATP → ADP + H+ + 1,2-diisotetradecanoyl-sn-glycerol 3-phosphate (12-methyl-tridecanoyl, iso-C14) | cytosol | 2.7.1.107 | IGY_RS06205 or WP_016078570.1 or WP_000715475.1 or WP_000085771.1 | -
LPLIPAL1E120: Lysophospholipase L1 (2-acylglycerophosphoethanolamine, n-C12:0) | 1-Acyl-sn-glycero-3-phosphoethanolamine (n-C12:0) + H2O → laurate + sn-Glycero-3-phosphoethanolamine + H+ | cytosol | 3.1.1.5 | IGY_RS04010 or IGY_RS18680 | -
GPDDA2: Glycerophosphodiester phosphodiesterase (Glycerophosphoethanolamine) | sn-Glycero-3-phosphoethanolamine + H2O → Ethanolamine + Glycerol 3-phosphate + H+ | cytosol | 3.1.4.46 | (IGY_RS24615 or IGY_RS01705 or IGY_RS00995 or WP_016078215.1 or WP_001164710.1 or WP_001226347.1 or WP_000725656.1 or IGY_RS26700 or IGY_RS06830) or (IGY_RS10745 or IGY_RS14595) | -
LPLIPAL1E140: Lysophospholipase L1 (2-acylglycerophosphoethanolamine, n-C14:0) | 1-Acyl-sn-glycero-3-phosphoethanolamine (n-C14:0) + H2O → sn-Glycero-3-phosphoethanolamine + H+ + tetradecanoate (n-C14:0) | cytosol | 3.1.1.5 | IGY_RS18680 or IGY_RS04010 | -
LPLIPAL1E141: Lysophospholipase L1 (2-acylglycerophosphoethanolamine, n-C14:1) | 1-Acyl-sn-glycero-3-phosphoethanolamine (n-C14:1) + H2O → sn-Glycero-3-phosphoethanolamine + H+ + tetradecenoate (n-C14:1) | cytosol | 3.1.1.5 | IGY_RS18680 or IGY_RS04010 | -
LPLIPAL1E160: Lysophospholipase L1 (2-acylglycerophosphoethanolamine, n-C16:0) | 1-Acyl-sn-glycero-3-phosphoethanolamine (n-C16:0) + H2O → sn-Glycero-3-phosphoethanolamine + H+ + Hexadecanoate (n-C16:0) | cytosol | 3.1.1.5 | IGY_RS04010 or IGY_RS18680 | -
LPLIPAL1E161: Lysophospholipase L1 (2-acylglycerophosphoethanolamine, n-C16:1) | 1-Acyl-sn-glycero-3-phosphoethanolamine (n-C16:1) + H2O → sn-Glycero-3-phosphoethanolamine + H+ + Hexadecenoate (n-C16:1) | cytosol | 3.1.1.5 | IGY_RS04010 or IGY_RS18680 | -
LPLIPAL1E180: Lysophospholipase L1 (2-acylglycerophosphoethanolamine, n-C18:0) | 1-Acyl-sn-glycero-3-phosphoethanolamine (n-C18:0) + H2O → sn-Glycero-3-phosphoethanolamine + H+ + octadecanoate (n-C18:0) | cytosol | 3.1.1.5 | IGY_RS04010 or IGY_RS18680 | -
LPLIPAL1E181: Lysophospholipase L1 (2-acylglycerophosphoethanolamine, n-C18:1) | 1-Acyl-sn-glycero-3-phosphoethanolamine (n-C18:1) + H2O → sn-Glycero-3-phosphoethanolamine + H+ + octadecenoate (n-C18:1) | cytosol | 3.1.1.5 | IGY_RS04010 or IGY_RS18680 | -
LPLIPAL1G120: Lysophospholipase L1 (2-acylglycerophosphoglycerol, n-C12:0) | 1-Acyl-sn-glycero-3-phosphoglycerol (n-C12:0) + H2O → laurate + Glycerophosphoglycerol + H+ | cytosol | 3.1.1.5 | IGY_RS18680 or IGY_RS04010 | -
GPDDA4: Glycerophosphodiester phosphodiesterase (Glycerophosphoglycerol) | Glycerophosphoglycerol + H2O → Glycerol 3-phosphate + Glycerol + H+ | cytosol | 3.1.4.46 | (IGY_RS00995 or IGY_RS01705 or IGY_RS24615 or WP_000725656.1 or WP_001226347.1 or WP_016078215.1 or WP_001164710.1 or IGY_RS06830 or IGY_RS26700) or (IGY_RS14595 or IGY_RS10745) | -
LPLIPAL1G140: Lysophospholipase L1 (2-acylglycerophosphoglycerol, n-C14:0) | 1-Acyl-sn-glycero-3-phosphoglycerol (n-C14:0) + H2O → Glycerophosphoglycerol + H+ + tetradecanoate (n-C14:0) | cytosol | 3.1.1.5 | IGY_RS04010 or IGY_RS18680 | -
LPLIPAL1G141: Lysophospholipase L1 (2-acylglycerophosphoglycerol, n-C14:1) | 1-Acyl-sn-glycero-3-phosphoglycerol (n-C14:1) + H2O → Glycerophosphoglycerol + H+ + tetradecenoate (n-C14:1) | cytosol | 3.1.1.5 | IGY_RS18680 or IGY_RS04010 | -
LPLIPAL1G160: Lysophospholipase L1 (2-acylglycerophosphoglycerol, n-C16:0) | 1-Acyl-sn-glycero-3-phosphoglycerol (n-C16:0) + H2O → Glycerophosphoglycerol + H+ + Hexadecanoate (n-C16:0) | cytosol | 3.1.1.5 | IGY_RS04010 or IGY_RS18680 | -
LPLIPAL1G161: Lysophospholipase L1 (2-acylglycerophosphoglycerol, n-C16:1) | 1-Acyl-sn-glycero-3-phosphoglycerol (n-C16:1) + H2O → Glycerophosphoglycerol + H+ + Hexadecenoate (n-C16:1) | cytosol | 3.1.1.5 | IGY_RS04010 or IGY_RS18680 | -
LPLIPAL1G180: Lysophospholipase L1 (2-acylglycerophosphoglycerol, n-C18:0) | 1-Acyl-sn-glycero-3-phosphoglycerol (n-C18:0) + H2O → Glycerophosphoglycerol + H+ + octadecanoate (n-C18:0) | cytosol | 3.1.1.5 | IGY_RS04010 or IGY_RS18680 | -
LPLIPAL1G181: Lysophospholipase L1 (2-acylglycerophosphoglycerol, n-C18:1) | 1-Acyl-sn-glycero-3-phosphoglycerol (n-C18:1) + H2O → Glycerophosphoglycerol + H+ + octadecenoate (n-C18:1) | cytosol | 3.1.1.5 | IGY_RS18680 or IGY_RS04010 | -
LPLIPAL2A120: Lysophospholipase L2 (2-acylglycerophosphotidate, n-C12:0) | 2-dodecanoyl-sn-glycerol 3-phosphate + H2O → laurate + Glycerol 3-phosphate + 2 H+ | cytosol | 3.1.1.5 | IGY_RS04010 or IGY_RS18680 | -
LPLIPAL2A140: Lysophospholipase L2 (2-acylglycerophosphotidate, n-C14:0) | 2-tetradecanoyl-sn-glycerol 3-phosphate + H2O → Glycerol 3-phosphate + 2 H+ + tetradecanoate (n-C14:0) | cytosol | 3.1.1.5 | IGY_RS04010 or IGY_RS18680 | -
LPLIPAL2A141: Lysophospholipase L2 (2-acylglycerophosphotidate, n-C14:1) | 2-tetradec-7-enoyl-sn-glycerol 3-phosphate + H2O → Glycerol 3-phosphate + 2 H+ + tetradecenoate (n-C14:1) | cytosol | 3.1.1.5 | IGY_RS18680 or IGY_RS04010 | -
LPLIPAL2A160: Lysophospholipase L2 (2-acylglycerophosphotidate, n-C16:0) | 2-hexadecanoyl-sn-glycerol 3-phosphate + H2O → Glycerol 3-phosphate + 2 H+ + Hexadecanoate (n-C16:0) | cytosol | 3.1.1.5 | IGY_RS18680 or IGY_RS04010 | -
LPLIPAL2A161: Lysophospholipase L2 (2-acylglycerophosphotidate, n-C16:1) | 2-hexadec-9-enoyl-sn-glycerol 3-phosphate + H2O → Glycerol 3-phosphate + 2 H+ + Hexadecenoate (n-C16:1) | cytosol | 3.1.1.5 | IGY_RS18680 or IGY_RS04010 | -
LPLIPAL2A180: Lysophospholipase L2 (2-acylglycerophosphotidate, n-C18:0) | 2-octadecanoyl-sn-glycerol 3-phosphate + H2O → Glycerol 3-phosphate + 2 H+ + octadecanoate (n-C18:0) | cytosol | 3.1.1.5 | IGY_RS04010 or IGY_RS18680 | -
LPLIPAL2A181: Lysophospholipase L2 (2-acylglycerophosphotidate, n-C18:1) | 2-octadec-11-enoyl-sn-glycerol 3-phosphate + H2O → Glycerol 3-phosphate + 2 H+ + octadecenoate (n-C18:1) | cytosol | 3.1.1.5 | IGY_RS04010 or IGY_RS18680 | -
LPLIPAL2E120: Lysophospholipase L2 (2-acylglycerophosphoethanolamine, n-C12:0) | 2-Acyl-sn-glycero-3-phosphoethanolamine (n-C12:0) + H2O → laurate + sn-Glycero-3-phosphoethanolamine + H+ | cytosol | 3.1.1.5 | IGY_RS04010 or IGY_RS18680 | -
LPLIPAL2E140: Lysophospholipase L2 (2-acylglycerophosphoethanolamine, n-C14:0) | 2-Acyl-sn-glycero-3-phosphoethanolamine (n-C14:0) + H2O → sn-Glycero-3-phosphoethanolamine + H+ + tetradecanoate (n-C14:0) | cytosol | 3.1.1.5 | IGY_RS04010 or IGY_RS18680 | -
LPLIPAL2E141: Lysophospholipase L2 (2-acylglycerophosphoethanolamine, n-C14:1) | 2-Acyl-sn-glycero-3-phosphoethanolamine (n-C14:1) + H2O → sn-Glycero-3-phosphoethanolamine + H+ + tetradecenoate (n-C14:1) | cytosol | 3.1.1.5 | IGY_RS04010 or IGY_RS18680 | -
LPLIPAL2E160: Lysophospholipase L2 (2-acylglycerophosphoethanolamine, n-C16:0) | 2-Acyl-sn-glycero-3-phosphoethanolamine (n-C16:0) + H2O → sn-Glycero-3-phosphoethanolamine + H+ + Hexadecanoate (n-C16:0) | cytosol | 3.1.1.5 | IGY_RS04010 or IGY_RS18680 | -
LPLIPAL2E161: Lysophospholipase L2 (2-acylglycerophosphoethanolamine, n-C16:1) | 2-Acyl-sn-glycero-3-phosphoethanolamine (n-C16:1) + H2O → sn-Glycero-3-phosphoethanolamine + H+ + Hexadecenoate (n-C16:1) | cytosol | 3.1.1.5 | IGY_RS18680 or IGY_RS04010 | -
LPLIPAL2E180: Lysophospholipase L2 (2-acylglycerophosphoethanolamine, n-C18:0) | 2-Acyl-sn-glycero-3-phosphoethanolamine (n-C18:0) + H2O → sn-Glycero-3-phosphoethanolamine + H+ + octadecanoate (n-C18:0) | cytosol | 3.1.1.5 | IGY_RS04010 or IGY_RS18680 | -
LPLIPAL2E181: Lysophospholipase L2 (2-acylglycerophosphoethanolamine, n-C18:1) | 2-Acyl-sn-glycero-3-phosphoethanolamine (n-C18:1) + H2O → sn-Glycero-3-phosphoethanolamine + H+ + octadecenoate (n-C18:1) | cytosol | 3.1.1.5 | IGY_RS18680 or IGY_RS04010 | -
LPLIPAL2G120: Lysophospholipase L2 (2-acylglycerophosphoglycerol, n-C12:0) | 2-Acyl-sn-glycero-3-phosphoglycerol (n-C12:0) + H2O → laurate + Glycerophosphoglycerol + H+ | cytosol | 3.1.1.5 | IGY_RS18680 or IGY_RS04010 | -
LPLIPAL2G140: Lysophospholipase L2 (2-acylglycerophosphoglycerol, n-C14:0) | 2-Acyl-sn-glycero-3-phosphoglycerol (n-C14:0) + H2O → Glycerophosphoglycerol + H+ + tetradecanoate (n-C14:0) | cytosol | 3.1.1.5 | IGY_RS04010 or IGY_RS18680 | -
LPLIPAL2G141: Lysophospholipase L2 (2-acylglycerophosphoglycerol, n-C14:1) | 2-Acyl-sn-glycero-3-phosphoglycerol (n-C14:1) + H2O → Glycerophosphoglycerol + H+ + tetradecenoate (n-C14:1) | cytosol | 3.1.1.5 | IGY_RS18680 or IGY_RS04010 | -
LPLIPAL2G160: Lysophospholipase L2 (2-acylglycerophosphoglycerol, n-C16:0) | 2-Acyl-sn-glycero-3-phosphoglycerol (n-C16:0) + H2O → Glycerophosphoglycerol + H+ + Hexadecanoate (n-C16:0) | cytosol | 3.1.1.5 | IGY_RS18680 or IGY_RS04010 | -
LPLIPAL2G161: Lysophospholipase L2 (2-acylglycerophosphoglycerol, n-C16:1) | 2-Acyl-sn-glycero-3-phosphoglycerol (n-C16:1) + H2O → Glycerophosphoglycerol + H+ + Hexadecenoate (n-C16:1) | cytosol | 3.1.1.5 | IGY_RS18680 or IGY_RS04010 | -
LPLIPAL2G180: Lysophospholipase L2 (2-acylglycerophosphoglycerol, n-C18:0) | 2-Acyl-sn-glycero-3-phosphoglycerol (n-C18:0) + H2O → Glycerophosphoglycerol + H+ + octadecanoate (n-C18:0) | cytosol | 3.1.1.5 | IGY_RS18680 or IGY_RS04010 | -
LPLIPAL2G181: Lysophospholipase L2 (2-acylglycerophosphoglycerol, n-C18:1) | 2-Acyl-sn-glycero-3-phosphoglycerol (n-C18:1) + H2O → Glycerophosphoglycerol + H+ + octadecenoate (n-C18:1) | cytosol | 3.1.1.5 | IGY_RS18680 or IGY_RS04010 | -
MEAPCT: CTP:N-methylethanolamine-phosphate cytidylyltransferase | N-methylethanolaminium phosphate(1-) + CTP + H+ ⇌ CDP-N-methylethanolamine + Diphosphate | cytosol | - | WP_000288312.1 or IGY_RS30355 | -